A KEGG organism pathway
Organism: Bacillus anthracis Ames (Prokaryotes > Bacteria > Bacilli > Bacillus)
Derived from the reference map by orthology, which does not show that the pathway is active here.

[Genes]
  BA_5435: glycosyltransferase, group 4 family [K02851; EC 2.7.8.33, 2.7.8.35]
  BA_0889: putative alginate O-acetyltransferase [K19294]
  BA_0890: putative alginate O-acetyltransferase [K19294]
  cysE (BA_0088): serine O-acetyltransferase [K00640; EC 2.3.1.30]

The pathway described above: Exopolysaccharide biosynthesis - Bacillus anthracis Ames
KEGG pathway ban00543
Class: Metabolism > Glycan biosynthesis and metabolism
